One subsystem of SGB_006 (petemeng/metagenomics-best-practices), a genome-scale metabolic model of an organism or community that the file does not name: 3 reactions and 4 genes.

1. GTP 8,9-lyase (cyclic pyranopterin monophosphate-forming), EC 4.1.99.22
   H2O + GTP => PPi + H+ + 8-amino-2,12,12-trihydroxy-4,4a,5a,6,9,10,11,11a,12,12a-decahydro-[1,3,2]dioxaphosphinino[4',5':5,6]pyrano[3,2-g]pteridine 2-oxide  (cytosol)
   Genes: SGB_006__k141_42311_9 or SGB_006__k141_50050_3

2. RXN-9787, EC 2.8.1.7
   L-Cysteine + a [ThiI sulfur-carrier protein]-L-cysteine => L-Alanine + a ThiI persulfide  (cytosol)
   Genes: SGB_006__k141_1480_2 or SGB_006__k141_44024_5

3. RXN-9788, EC 2.8.1.7
   2 Reducedferredoxin + a ThiI persulfide + Adenylated-ThiS-Proteins => AMP + 2 Oxidizedferredoxin + a [ThiI sulfur-carrier protein]-L-cysteine + C-terminal Gly-NH-CH(2)-C(O)SH residue  (cytosol)
   Genes: SGB_006__k141_1480_2 or SGB_006__k141_44024_5

Genes: SGB_006__k141_42311_9, SGB_006__k141_50050_3, SGB_006__k141_1480_2, SGB_006__k141_44024_5

Subsystem: molybdopterin biosynthesis